Fructose and mannose metabolism in an organism or community that the file does not name
Subsystem of Eubacterium_rectale_M104_1_fna_assembly_RAST_fbamodel_SEED_model (hzauzqy/Exogenous-Nutrients), a genome-scale metabolic model of an organism or community that the file does not name. It holds 4 reactions and 4 genes.
The model file names no subsystems; reactions are grouped by the subsystem or pathway that their identifiers have in BiGG, VMH, KEGG or MetaCyc, so a group may be only a fragment of its pathway.

1. D-Fructose 1-phosphate D-glyceraldehyde-3-phosphate-lyase, EC 4.1.2.13
   D-fructose-1-phosphate ⇌ Glycerone-phosphate + D-Glyceraldehyde  (cytosol_0)
   Genes: COBRAProtein40 [Eubacterium_rectale_M104_1.fna_assembly.RAST.CDS.2360]

2. Protein-N(pai)-phosphohistidine:sugar N(pai)-phosphotransferase, EC 2.7.1.69
   L-Sorbose + Protein N-pros-phosphohistidine ⇌ L-Sorbose 1P + Protein histidine  (cytosol_0)
   Genes: COBRAProtein260 [Eubacterium_rectale_M104_1.fna_assembly.RAST.CDS.354]

3. ATP:D-fructose-1-phosphate 6-phosphotransferase, EC 2.7.1.56
   ATP + D-fructose-1-phosphate → H+ + ADP + D-fructose-1,6-bisphosphate  (cytosol_0)
   Genes: COBRAProtein277 [Eubacterium_rectale_M104_1.fna_assembly.RAST.CDS.168]

4. D-Mannose 6-phosphate 1,6-phosphomutase, EC 5.4.2.8
   D-mannose-6-phosphate ⇌ D-Mannose1-phosphate  (cytosol_0)
   Genes: COBRAProtein579 [Eubacterium_rectale_M104_1.fna_assembly.RAST.CDS.884]